# Metabolic pathways - Serpula lacrymans (part 5 of 9)
KEGG pathway sla01100
Organism: Serpula lacrymans (Eukaryotes > Fungi > Basidiomycetes > Agaricomycetes)
Genes are placed on KEGG's reference pathway by orthology. The organism may not use every step.
Only part of this genome's gene assignments is listed here.

## Molybdenum cofactor biosynthesis, GTP => molybdenum cofactor (module M00880, partly present)
5) Adenylated molybdopterin <=> Molybdoenzyme molybdenum cofactor. Adenylated molybdopterin + Molybdate <=> Molybdoenzyme molybdenum cofactor + AMP + H2O (R09735, EC 2.10.1.1). Catalysed by gephyrin: SERLADRAFT_360359.

## Guanine ribonucleotide degradation, GMP => Urate (module M00959, partly present)
1) GMP <=> Guanosine. GMP + H2O <=> Guanosine + Orthophosphate (R01227, EC 3.1.3.5). Catalysed by 5'-nucleotidase: SERLADRAFT_451721.
2) Guanosine <=> Guanine. Guanosine + Orthophosphate <=> Guanine + alpha-D-Ribose 1-phosphate (R02147, EC 2.4.2.1). Catalysed by purine-nucleoside phosphorylase: SERLADRAFT_464449.
3) Guanine <=> Xanthine. Guanine + H2O <=> Xanthine + Ammonia (R01676, EC 3.5.4.3). Catalysed by guanine deaminase: SERLADRAFT_450410, SERLADRAFT_452178.
4) Xanthine <=> Urate. Reaction R02103 or R02107.

## GPI-anchor remodeling (module M00983, partly present)
1) C22970 <=> C22971. C22970 + H2O <=> C22971 + Hexadecanoic acid (R13398, EC 3.-.-.-). Catalysed by GPI inositol-deacylase: SERLADRAFT_461709.
2) C22971 <=> C22963. C22971 + H2O <=> C22963 + Ethanolamine phosphate (R13399, EC 3.1.-.-). Catalysed by ethanolamine phosphate phosphodiesterase: SERLADRAFT_437324.
3) C22963 <=> C22964. C22963 + H2O <=> C22964 + Unsaturated fatty acid (R13394, EC 3.1.1.-). Catalysed by post-GPI attachment to proteins factor 3: SERLADRAFT_474943.
4) C22964 <=> C22965. Reaction R13396.

## Serine biosynthesis, glycerate-3P => serine (module M00020, partly present)
1) 3-Phospho-D-glycerate <=> 3-Phosphonooxypyruvate. 3-Phospho-D-glycerate + NAD+ <=> 3-Phosphonooxypyruvate + NADH + H+ (R01513, EC 1.1.1.95). Catalysed by D-3-phosphoglycerate dehydrogenase / 2-oxoglutarate reductase: SERLADRAFT_434474.
2) 3-Phosphonooxypyruvate <=> O-Phospho-L-serine. O-Phospho-L-serine + 2-Oxoglutarate <=> 3-Phosphonooxypyruvate + L-Glutamate (R04173, EC 2.6.1.52). Catalysed by phosphoserine aminotransferase: SERLADRAFT_475287.
3) O-Phospho-L-serine <=> L-Serine. Reaction R00582.

## Inositol phosphate metabolism, Ins(1,3,4)P3 => phytate (module M00132, partly present)
1) 1D-myo-Inositol 1,3,4-trisphosphate <=> 1D-myo-Inositol 1,3,4,6-tetrakisphosphate. Reaction R03429.
2) 1D-myo-Inositol 1,3,4,6-tetrakisphosphate <=> 1D-myo-Inositol 1,3,4,5,6-pentakisphosphate. ATP + 1D-myo-Inositol 1,3,4,6-tetrakisphosphate <=> ADP + 1D-myo-Inositol 1,3,4,5,6-pentakisphosphate (R03478, EC 2.7.1.140). Catalysed by inositol-polyphosphate multikinase: SERLADRAFT_475037.
3) 1D-myo-Inositol 1,3,4,5,6-pentakisphosphate <=> Phytic acid. Phytic acid + ADP <=> 1D-myo-Inositol 1,3,4,5,6-pentakisphosphate + ATP (R05202, EC 2.7.1.158). Catalysed by inositol-pentakisphosphate 2-kinase: SERLADRAFT_475955.

## Catecholamine biosynthesis, tyrosine => dopamine => noradrenaline => adrenaline (module M00042, partly present)
1) L-Tyrosine <=> 3,4-Dihydroxy-L-phenylalanine. L-Tyrosine + Oxygen <=> 3,4-Dihydroxy-L-phenylalanine + H2O (R00731, EC 1.14.18.1). Catalysed by tyrosinase: SERLADRAFT_417600, SERLADRAFT_435855, SERLADRAFT_462697.
2) 3,4-Dihydroxy-L-phenylalanine <=> Dopamine. 3,4-Dihydroxy-L-phenylalanine <=> Dopamine + CO2 (R02080, EC 4.1.1.28). Catalysed by aromatic-L-amino-acid/L-tryptophan decarboxylase: SERLADRAFT_463614.
3) Dopamine <=> L-Noradrenaline. Reaction R02535.
4) L-Noradrenaline <=> L-Adrenaline. Reaction R02533.

## Glutathione biosynthesis, glutamate => glutathione (module M00118, partly present)
1) L-Glutamate <=> gamma-L-Glutamyl-L-cysteine. ATP + L-Glutamate + L-Cysteine <=> ADP + Orthophosphate + gamma-L-Glutamyl-L-cysteine (R00894, EC 6.3.2.2). Catalysed by glutamate---cysteine ligase catalytic subunit: SERLADRAFT_355797.
2) gamma-L-Glutamyl-L-cysteine <=> Glutathione. ATP + gamma-L-Glutamyl-L-cysteine + Glycine <=> ADP + Orthophosphate + Glutathione (R00497, EC 6.3.2.3). Catalysed by glutathione synthase: SERLADRAFT_408898.

## Pectin degradation (module M00081, partly present)
1) Pectin <=> Pectate. Reaction R02362.
2) Pectate <=> Digalacturonate. Pectate + H2O <=> Digalacturonate + Pectate (R02360, EC 3.2.1.15). Catalysed by polygalacturonase: SERLADRAFT_371376.
3) Digalacturonate <=> D-Galacturonate. Digalacturonate + H2O <=> 2 D-Galacturonate (R07413, EC 3.2.1.67). Catalysed by galacturan 1,4-alpha-galacturonidase: SERLADRAFT_414701, SERLADRAFT_416604, SERLADRAFT_416605, SERLADRAFT_453971, SERLADRAFT_463474.

## Phosphatidylcholine (PC) biosynthesis, choline => PC (module M00090, partly present)
1) Choline <=> Choline phosphate. ATP + Choline <=> ADP + Choline phosphate (R01021, EC 2.7.1.32). Catalysed by choline kinase: SERLADRAFT_477932.
2) Choline phosphate <=> CDP-choline. CTP + Choline phosphate <=> Diphosphate + CDP-choline (R01890, EC 2.7.7.15). Catalysed by choline-phosphate cytidylyltransferase: SERLADRAFT_472623.
3) CDP-choline <=> Phosphatidylcholine. Reaction R01321.

## Further reactions
(25R)-3alpha,7alpha,12alpha-Trihydroxy-5beta-cholestan-26-oyl-CoA <=> (25S)-3alpha,7alpha,12alpha-Trihydroxy-5beta-cholestan-26-oyl-CoA (R08734, EC 5.1.99.4). Catalysed by alpha-methylacyl-CoA racemase: SERLADRAFT_356117.
3alpha,7alpha,12alpha-Trihydroxy-5beta-24-oxocholestanoyl-CoA <=> Choloyl-CoA. Propanoyl-CoA + Choloyl-CoA <=> CoA + 3alpha,7alpha,12alpha-Trihydroxy-5beta-24-oxocholestanoyl-CoA (R03719, EC 2.3.1.176). Catalysed by sterol carrier protein 2: SERLADRAFT_363897, SERLADRAFT_453500.
(25R)-3alpha,7alpha-Dihydroxy-5beta-cholestanoyl-CoA <=> (25S)-3alpha,7alpha-Dihydroxy-5beta-cholestanoyl-CoA (R08739, EC 5.1.99.4). Catalysed by alpha-methylacyl-CoA racemase: SERLADRAFT_356117.
3alpha,7alpha-Dihydroxy-5beta-24-oxocholestanoyl-CoA <=> Chenodeoxycholoyl-CoA. Propanoyl-CoA + Chenodeoxycholoyl-CoA <=> CoA + 3alpha,7alpha-Dihydroxy-5beta-24-oxocholestanoyl-CoA (R04811, EC 2.3.1.176). Catalysed by sterol carrier protein 2: SERLADRAFT_363897, SERLADRAFT_453500.
trans-Hex-2-enoyl-CoA <=> Hexanoyl-CoA. trans-Hex-2-enoyl-CoA + NADPH + H+ <=> Hexanoyl-CoA + NADP+ (R06985, EC 1.3.1.38). Catalysed by mitochondrial enoyl-[acyl-carrier protein] reductase / trans-2-enoyl-CoA reductase: SERLADRAFT_472718.
trans-Oct-2-enoyl-CoA <=> Octanoyl-CoA. Octanoyl-CoA + NADP+ <=> trans-Oct-2-enoyl-CoA + NADPH + H+ (R03776, EC 1.3.1.38). Catalysed by mitochondrial enoyl-[acyl-carrier protein] reductase / trans-2-enoyl-CoA reductase: SERLADRAFT_472718.
trans-Dec-2-enoyl-CoA <=> Decanoyl-CoA. Decanoyl-CoA + NADP+ <=> trans-Dec-2-enoyl-CoA + NADPH + H+ (R04753, EC 1.3.1.38). Catalysed by mitochondrial enoyl-[acyl-carrier protein] reductase / trans-2-enoyl-CoA reductase: SERLADRAFT_472718.
2-trans-Dodecenoyl-CoA <=> Lauroyl-CoA. Lauroyl-CoA + NADP+ <=> 2-trans-Dodecenoyl-CoA + NADPH + H+ (R03856, EC 1.3.1.38). Catalysed by mitochondrial enoyl-[acyl-carrier protein] reductase / trans-2-enoyl-CoA reductase: SERLADRAFT_472718.
trans-Tetradec-2-enoyl-CoA <=> Tetradecanoyl-CoA. Tetradecanoyl-CoA + NADP+ <=> trans-Tetradec-2-enoyl-CoA + NADPH + H+ (R03989, EC 1.3.1.38). Catalysed by mitochondrial enoyl-[acyl-carrier protein] reductase / trans-2-enoyl-CoA reductase: SERLADRAFT_472718.
trans-Hexadec-2-enoyl-CoA <=> Palmitoyl-CoA. Palmitoyl-CoA + NADP+ <=> trans-Hexadec-2-enoyl-CoA + NADPH + H+ (R01278, EC 1.3.1.38). Catalysed by mitochondrial enoyl-[acyl-carrier protein] reductase / trans-2-enoyl-CoA reductase: SERLADRAFT_472718.
Cycloartenol <=> 24-Methylidenecycloartanol. Cycloartenol + S-Adenosyl-L-methionine <=> 24-Methylidenecycloartanol + S-Adenosyl-L-homocysteine (R07481, EC 2.1.1.41). Catalysed by sterol 24-C-methyltransferase: SERLADRAFT_457598.
Obtusifoliol <=> 4alpha-Methyl-5alpha-ergosta-8,14,24(28)-trien-3beta-ol. Obtusifoliol + 3 [Reduced NADPH---hemoprotein reductase] + 3 Oxygen <=> 4alpha-Methyl-5alpha-ergosta-8,14,24(28)-trien-3beta-ol + Formate + 3 [Oxidized NADPH---hemoprotein reductase] + 4 H2O (R05731, EC 1.14.14.154). Catalysed by sterol 14alpha-demethylase: SERLADRAFT_449218.
4alpha-Methyl-5alpha-ergosta-8,14,24(28)-trien-3beta-ol <=> 4alpha-Methylfecosterol. 4alpha-Methyl-5alpha-ergosta-8,14,24(28)-trien-3beta-ol + NADPH + H+ <=> 4alpha-Methylfecosterol + NADP+ (R07483, EC 1.3.1.70). Catalysed by Delta14-sterol reductase: SERLADRAFT_477485.
Delta7-Avenasterol <=> 5-Dehydroavenasterol. Delta7-Avenasterol + 2 Ferrocytochrome b5 + Oxygen + 2 H+ <=> 5-Dehydroavenasterol + 2 Ferricytochrome b5 + 2 H2O (R07486, EC 1.14.19.20). Catalysed by Delta7-sterol 5-desaturase: SERLADRAFT_348962.
Acetyl-CoA <=> Malonyl-CoA. ATP + Acetyl-CoA + HCO3- <=> ADP + Orthophosphate + Malonyl-CoA (R00742, EC 6.4.1.2). Catalysed by acetyl-CoA carboxylase / biotin carboxylase 1: SERLADRAFT_452608.
3-Oxopropanoate <=> 3-Hydroxypropanoate. 3-Hydroxypropanoate + NADP+ <=> 3-Oxopropanoate + NADPH + H+ (R09289, EC 1.1.1.-). Catalysed by 3-hydroxy acid dehydrogenase / malonic semialdehyde reductase: SERLADRAFT_403833.
Lathosterol <=> 7-Dehydrocholesterol. Lathosterol + 2 Ferrocytochrome b5 + Oxygen + 2 H+ <=> 7-Dehydrocholesterol + 2 Ferricytochrome b5 + 2 H2O (R07215, EC 1.14.19.20). Catalysed by Delta7-sterol 5-desaturase: SERLADRAFT_348962.
OPC8-CoA <=> trans-2-Enoyl-OPC8-CoA. OPC8-CoA + FAD <=> trans-2-Enoyl-OPC8-CoA + FADH2 (R07888, EC 1.3.3.6). Catalysed by acyl-CoA oxidase: SERLADRAFT_477680.
3-Oxo-OPC8-CoA <=> OPC6-CoA. OPC6-CoA + Acetyl-CoA <=> CoA + 3-Oxo-OPC8-CoA (R07891, EC 2.3.1.16). Catalysed by acetyl-CoA acyltransferase 1: SERLADRAFT_464779, SERLADRAFT_472084, SERLADRAFT_477203.
OPC6-CoA <=> trans-2-Enoyl-OPC6-CoA. OPC6-CoA + FAD <=> trans-2-Enoyl-OPC6-CoA + FADH2 (R07892, EC 1.3.3.6). Catalysed by acyl-CoA oxidase: SERLADRAFT_477680.
3-Oxo-OPC6-CoA <=> OPC4-CoA. OPC4-CoA + Acetyl-CoA <=> CoA + 3-Oxo-OPC6-CoA (R07895, EC 2.3.1.16). Catalysed by acetyl-CoA acyltransferase 1: SERLADRAFT_464779, SERLADRAFT_472084, SERLADRAFT_477203.
OPC4-CoA <=> trans-2-Enoyl-OPC4-CoA. OPC4-CoA + FAD <=> trans-2-Enoyl-OPC4-CoA + FADH2 (R07896, EC 1.3.3.6). Catalysed by acyl-CoA oxidase: SERLADRAFT_477680.
3-Oxo-OPC4-CoA <=> (+)-7-Isojasmonic acid CoA. (+)-7-Isojasmonic acid CoA + Acetyl-CoA <=> CoA + 3-Oxo-OPC4-CoA (R07899, EC 2.3.1.16). Catalysed by acetyl-CoA acyltransferase 1: SERLADRAFT_464779, SERLADRAFT_472084, SERLADRAFT_477203.
L-Phenylalanine <=> trans-Cinnamate. L-Phenylalanine <=> trans-Cinnamate + Ammonia (R00697, EC 4.3.1.24). Catalysed by phenylalanine ammonia-lyase: pal1 (SERLADRAFT_416426), SERLADRAFT_418655, SERLADRAFT_447477.
4-Coumarate <=> p-Coumaroyl-CoA. ATP + 4-Coumarate + CoA <=> AMP + Diphosphate + p-Coumaroyl-CoA (R01616, EC 6.2.1.12). Catalysed by 4-coumarate--CoA ligase: SERLADRAFT_416040, SERLADRAFT_449982.
Pyruvate <=> Oxaloacetate. ATP + Pyruvate + HCO3- <=> ADP + Orthophosphate + Oxaloacetate (R00344, EC 6.4.1.1). Catalysed by pyruvate carboxylase: SERLADRAFT_450999.
Citrate <=> Acetyl-CoA. ATP + Citrate + CoA <=> ADP + Orthophosphate + Acetyl-CoA + Oxaloacetate (R00352, EC 2.3.3.8). Catalysed by ATP citrate (pro-S)-lyase: SERLADRAFT_444927.
D-Erythrose 4-phosphate + Glycerone phosphate <=> Sedoheptulose 1,7-bisphosphate. Sedoheptulose 1,7-bisphosphate <=> Glycerone phosphate + D-Erythrose 4-phosphate (R01829, EC 4.1.2.13). Catalysed by fructose-bisphosphate aldolase, class I: SERLADRAFT_439223; fructose-bisphosphate aldolase, class II: SERLADRAFT_381350, SERLADRAFT_454436, SERLADRAFT_459706.
7,8-Dihydroneopterin <=> 6-(Hydroxymethyl)-7,8-dihydropterin. 7,8-Dihydroneopterin <=> Glycolaldehyde + 6-(Hydroxymethyl)-7,8-dihydropterin (R03504, EC 4.1.2.25). Catalysed by dihydroneopterin aldolase / 2-amino-4-hydroxy-6-hydroxymethyldihydropteridine diphosphokinase / dihydropteroate synthase: SERLADRAFT_414778.
6-(Hydroxymethyl)-7,8-dihydropterin <=> 6-Hydroxymethyl-7,8-dihydropterin diphosphate. ATP + 6-(Hydroxymethyl)-7,8-dihydropterin <=> AMP + 6-Hydroxymethyl-7,8-dihydropterin diphosphate (R03503, EC 2.7.6.3). Catalysed by dihydroneopterin aldolase / 2-amino-4-hydroxy-6-hydroxymethyldihydropteridine diphosphokinase / dihydropteroate synthase: SERLADRAFT_414778.
6-(Hydroxymethyl)-7,8-dihydropterin <=> Dihydropteroate. 6-(Hydroxymethyl)-7,8-dihydropterin + 4-Aminobenzoate <=> Dihydropteroate + H2O (R03066, EC 2.5.1.15). Catalysed by dihydroneopterin aldolase / 2-amino-4-hydroxy-6-hydroxymethyldihydropteridine diphosphokinase / dihydropteroate synthase: SERLADRAFT_414778.
6-Hydroxymethyl-7,8-dihydropterin diphosphate <=> Dihydropteroate. 6-Hydroxymethyl-7,8-dihydropterin diphosphate + 4-Aminobenzoate <=> Diphosphate + Dihydropteroate (R03067, EC 2.5.1.15). Catalysed by dihydroneopterin aldolase / 2-amino-4-hydroxy-6-hydroxymethyldihydropteridine diphosphokinase / dihydropteroate synthase: SERLADRAFT_414778.
Dihydropteroate <=> Dihydrofolate. ATP + Dihydropteroate + L-Glutamate <=> ADP + Orthophosphate + Dihydrofolate (R02237, EC 6.3.2.12, 6.3.2.17). Catalysed by folylpolyglutamate synthase: SERLADRAFT_461973; dihydrofolate synthase: SERLADRAFT_470633.
Dihydrofolate <=> Tetrahydrofolate. Tetrahydrofolate + NAD+ <=> Dihydrofolate + NADH + H+ (R00936, EC 1.5.1.3). Catalysed by dihydrofolate reductase: SERLADRAFT_479123.
Dihydrofolate <=> Tetrahydrofolate. Tetrahydrofolate + NADP+ <=> Dihydrofolate + NADPH + H+ (R00939, EC 1.5.1.3). Catalysed by dihydrofolate reductase: SERLADRAFT_479123.
Dolichyl phosphate D-mannose + [Protein]-L-serine <=> (Man)1 (Ser/Thr)1. Dolichyl phosphate D-mannose + [Protein]-L-serine <=> Dolichyl phosphate + G13027 (R07620, EC 2.4.1.109). Catalysed by dolichyl-phosphate-mannose-protein mannosyltransferase: SERLADRAFT_344737, SERLADRAFT_350684, SERLADRAFT_452473.
5-Oxopentanoate <=> Glutarate. 5-Oxopentanoate + NAD+ + H2O <=> Glutarate + NADH + H+ (R02401, EC 1.2.1.20). Catalysed by succinate-semialdehyde dehydrogenase / glutarate-semialdehyde dehydrogenase: SERLADRAFT_446937.
L-Glutamate <=> L-Glutamyl-tRNA(Glu). tRNA(Glu) + L-Glutamate + ATP <=> L-Glutamyl-tRNA(Glu) + Diphosphate + AMP (R05578, EC 6.1.1.17). Catalysed by glutamyl-tRNA synthetase: SERLADRAFT_452244, SERLADRAFT_453600.
3-Ketoglutaryl-[acp] methyl ester <=> 3-Hydroxyglutaryl-[acp] methyl ester. 3-Ketoglutaryl-[acp] methyl ester + NADPH + H+ <=> 3-Hydroxyglutaryl-[acp] methyl ester + NADP+ (R10116, EC 1.1.1.100). Catalysed by 3-oxoacyl-[acyl-carrier protein] reductase: SERLADRAFT_479162.
3-Ketopimeloyl-[acp] methyl ester <=> 3-Hydroxypimeloyl-[acp] methyl ester. 3-Ketopimeloyl-[acp] methyl ester + NADPH + H+ <=> 3-Hydroxypimeloyl-[acp] methyl ester + NADP+ (R10120, EC 1.1.1.100). Catalysed by 3-oxoacyl-[acyl-carrier protein] reductase: SERLADRAFT_479162.
Uridine <=> alpha-D-Ribose 1-phosphate. Uridine + Orthophosphate <=> Uracil + alpha-D-Ribose 1-phosphate (R01876, EC 2.4.2.3). Catalysed by uridine phosphorylase: SERLADRAFT_478056.
1-Phosphatidyl-D-myo-inositol <=> (GlcNAc)1 (Ino-P)1. UDP-N-acetyl-D-glucosamine + 1-Phosphatidyl-D-myo-inositol <=> UDP + G00143 (R05916, EC 2.4.1.198). Catalysed by phosphatidylinositol N-acetylglucosaminyltransferase subunit A: SERLADRAFT_445268; phosphatidylinositol N-acetylglucosaminyltransferase subunit Q: SERLADRAFT_458188.
(GlcNAc)1 (Ino-P)1 <=> (GlcN)1 (Ino-P)1. G00143 + H2O <=> G00144 + Acetate (R05917, EC 3.5.1.89). Catalysed by N-acetylglucosaminylphosphatidylinositol deacetylase: SERLADRAFT_458076.
(GlcN)1 (Ino(acyl)-P)1 <=> (GlcN)1 (Ino(acyl)-P)1 (Man)1. Dolichyl phosphate D-mannose + G00145 <=> Dolichyl phosphate + G00146 (R05919, EC 2.4.1.-). Catalysed by GPI mannosyltransferase 1 subunit M: SERLADRAFT_444007.
(GlcN)1 (Ino(acyl)-P)1 (Man)2 <=> (GlcN)1 (Ino(acyl)-P)1 (Man)2 (EtN)1 (P)1. G13128 + Phosphatidylethanolamine <=> G00148 + 1,2-Diacyl-sn-glycerol (R12351, EC 2.7.-.-). Catalysed by GPI ethanolamine phosphate transferase 1: SERLADRAFT_413509.
5-Methoxy-2-methyl-3-(all-trans-polyprenyl)benzene-1,4-diol <=> 3-Demethylubiquinol. 5-Methoxy-2-methyl-3-(all-trans-polyprenyl)benzene-1,4-diol + Reduced acceptor + Oxygen <=> 3-Demethylubiquinol + Acceptor + H2O (R12067, EC 1.14.99.60). Catalysed by 3-demethoxyubiquinol 3-hydroxylase: SERLADRAFT_474608.
Xylitol <=> D-Xylulose. Xylitol + NAD+ <=> D-Xylulose + NADH + H+ (R01896, EC 1.1.1.14, 1.1.1.9). Catalysed by L-iditol 2-dehydrogenase: SERLADRAFT_413145; D-xylulose reductase: SERLADRAFT_461886.
D-Xylulose <=> D-Xylulose 5-phosphate. ATP + D-Xylulose <=> ADP + D-Xylulose 5-phosphate (R01639, EC 2.7.1.17). Catalysed by xylulokinase: SERLADRAFT_362646, SERLADRAFT_454320.
(GlcA)2 (GlcNAc)2 (S)2 <=> (GlcA)2 (GlcNAc)1 (S)2. G13038 + H2O <=> G13039 + N-Acetyl-D-glucosamine (R07816, EC 3.2.1.50). Catalysed by alpha-N-acetylglucosaminidase: SERLADRAFT_360548, SERLADRAFT_360995.
5-Carboxy-2-pentenoyl-CoA <=> (3S)-3-Hydroxyadipyl-CoA. 5-Carboxy-2-pentenoyl-CoA + H2O <=> (3S)-3-Hydroxyadipyl-CoA (R06942, EC 4.2.1.17). Catalysed by enoyl-CoA hydratase: SERLADRAFT_464970.
(3S)-3-Hydroxyadipyl-CoA <=> 3-Oxoadipyl-CoA. (3S)-3-Hydroxyadipyl-CoA + NAD+ <=> 3-Oxoadipyl-CoA + NADH + H+ (R06941, EC 1.1.1.157). Catalysed by 3-hydroxybutyryl-CoA dehydrogenase: SERLADRAFT_463338.
2-Methylcitrate <=> (Z)-But-2-ene-1,2,3-tricarboxylate. 2-Methylcitrate <=> (Z)-But-2-ene-1,2,3-tricarboxylate + H2O (R04424, EC 4.2.1.79). Catalysed by 2-methylcitrate dehydratase: SERLADRAFT_414903.
(2S,3R)-3-Hydroxybutane-1,2,3-tricarboxylate <=> Succinate. (2S,3R)-3-Hydroxybutane-1,2,3-tricarboxylate <=> Pyruvate + Succinate (R00409, EC 4.1.3.30). Catalysed by isocitrate/methylisocitrate lyase: SERLADRAFT_370809, SERLADRAFT_444661.
D-Fructose 6-phosphate <=> D-Mannose 6-phosphate. D-Mannose 6-phosphate <=> D-Fructose 6-phosphate (R00772, EC 5.3.1.8). Catalysed by mannose-6-phosphate isomerase: SERLADRAFT_358618, SERLADRAFT_460072.
Oxaloacetate <=> L-Aspartate. L-Aspartate + 2-Oxoglutarate <=> Oxaloacetate + L-Glutamate (R00355, EC 2.6.1.1). Catalysed by aspartate aminotransferase, cytoplasmic: SERLADRAFT_475342; aspartate aminotransferase, mitochondrial: SERLADRAFT_449644.
Pyruvate <=> L-Alanine. L-Alanine + 2-Oxoglutarate <=> Pyruvate + L-Glutamate (R00258, EC 2.6.1.2). Catalysed by alanine transaminase: SERLADRAFT_463910.
L-Glutamate <=> N-Acetyl-L-glutamate. Acetyl-CoA + L-Glutamate <=> CoA + N-Acetyl-L-glutamate (R00259, EC 2.3.1.1). Catalysed by amino-acid N-acetyltransferase: SERLADRAFT_455269; glutamate N-acetyltransferase / amino-acid N-acetyltransferase: SERLADRAFT_373530.
Acetate <=> Acetyl phosphate. ATP + Acetate <=> ADP + Acetyl phosphate (R00315, EC 2.7.2.1). Catalysed by acetate kinase: SERLADRAFT_468508.
Acetate <=> Acetyl-CoA. ATP + Acetate + CoA <=> AMP + Diphosphate + Acetyl-CoA (R00235, EC 6.2.1.1). Catalysed by acetyl-CoA synthetase: SERLADRAFT_364214.
2-Oxo-3-hydroxy-4-phosphobutanoate <=> O-Phospho-4-hydroxy-L-threonine. O-Phospho-4-hydroxy-L-threonine + 2-Oxoglutarate <=> 2-Oxo-3-hydroxy-4-phosphobutanoate + L-Glutamate (R05085, EC 2.6.1.52). Catalysed by phosphoserine aminotransferase: SERLADRAFT_475287.
Pyridoxine phosphate <=> Pyridoxal phosphate. Pyridoxine phosphate + Oxygen <=> Hydrogen peroxide + Pyridoxal phosphate (R00278, EC 1.4.3.5). Catalysed by pyridoxamine 5'-phosphate oxidase: SERLADRAFT_480284.
D-Galactonate <=> 2-Dehydro-3-deoxy-D-galactonate. D-Galactonate <=> 2-Dehydro-3-deoxy-D-galactonate + H2O (R03033, EC 4.2.1.6). Catalysed by galactonate dehydratase: SERLADRAFT_445594.
L-Tryptophan <=> Tryptamine. L-Tryptophan <=> Tryptamine + CO2 (R00685, EC 4.1.1.105, 4.1.1.28). Catalysed by aromatic-L-amino-acid/L-tryptophan decarboxylase: SERLADRAFT_463614.
17alpha-Hydroxyprogesterone <=> 5alpha-Pregnan-17alpha-ol-3,20-dione. 5alpha-Pregnan-17alpha-ol-3,20-dione + NADP+ <=> 17alpha-Hydroxyprogesterone + NADPH + H+ (R13215, EC 1.3.1.22). Catalysed by 3-oxo-5-alpha-steroid 4-dehydrogenase 1: SERLADRAFT_355191.
2-trans,6-trans-Farnesal <=> Farnesoic acid. 2-trans,6-trans-Farnesal + NAD+ + H2O <=> Farnesoic acid + NADH + H+ (R08146, EC 1.2.1.3). Catalysed by aldehyde dehydrogenase (NAD+): SERLADRAFT_362195, SERLADRAFT_411430, SERLADRAFT_458233, SERLADRAFT_471246, SERLADRAFT_471507, SERLADRAFT_478478.
5,6-Dihydrouracil <=> 3-Ureidopropionate. 5,6-Dihydrouracil + H2O <=> 3-Ureidopropionate (R02269, EC 3.5.2.2). Catalysed by dihydropyrimidinase: SERLADRAFT_418033.
(R)-5,6-Dihydrothymine <=> (R)-3-Ureidoisobutyrate. (R)-5,6-Dihydrothymine + H2O <=> (R)-3-Ureidoisobutyrate (R03055, EC 3.5.2.2). Catalysed by dihydropyrimidinase: SERLADRAFT_418033.
8-Amino-7-oxononanoate <=> 7,8-Diaminononanoate. S-Adenosyl-L-methionine + 8-Amino-7-oxononanoate <=> S-Adenosyl-4-methylthio-2-oxobutanoate + 7,8-Diaminononanoate (R03231, EC 2.6.1.62). Catalysed by bifunctional dethiobiotin synthetase / spermidine---8-amino-7-oxononanoate transaminase: SERLADRAFT_438251.
7,8-Diaminononanoate <=> Dethiobiotin. ATP + 7,8-Diaminononanoate + CO2 <=> ADP + Orthophosphate + Dethiobiotin (R03182, EC 6.3.3.3). Catalysed by bifunctional dethiobiotin synthetase / spermidine---8-amino-7-oxononanoate transaminase: SERLADRAFT_438251.
Dethiobiotin <=> Biotin. Dethiobiotin + Sulfur donor + 2 S-Adenosyl-L-methionine + 2 e- + 2 H+ <=> Biotin + 2 L-Methionine + 2 5'-Deoxyadenosine (R01078, EC 2.8.1.6). Catalysed by biotin synthase: SERLADRAFT_455421.
L-Threonine <=> 2-Oxobutanoate. L-Threonine <=> 2-Oxobutanoate + Ammonia (R00996, EC 4.3.1.19). Catalysed by threonine dehydratase: SERLADRAFT_448285; L-serine/L-threonine ammonia-lyase: SERLADRAFT_433748, SERLADRAFT_458063.
(Gal)1 (GlcNAc)2 (S)1 <=> (Gal)1 (GlcNAc)1 (S)1. G13074 + H2O <=> G01391 + N-Acetyl-D-glucosamine (R07809, EC 3.2.1.52). Catalysed by hexosaminidase: SERLADRAFT_361860, SERLADRAFT_470075.
(Gal)1 (GlcNAc)2 (S)2 <=> (Gal)1 (GlcNAc)1 (S)1. G13073 + H2O <=> G01391 + N-Acetyl-D-glucosamine 6-sulfate (R07810, EC 3.2.1.52). Catalysed by hexosaminidase: SERLADRAFT_361860, SERLADRAFT_470075.
L-Cystathionine <=> L-Cysteine. L-Cystathionine + H2O <=> L-Cysteine + Ammonia + 2-Oxobutanoate (R01001, EC 4.4.1.1). Catalysed by cystathionine gamma-lyase: SERLADRAFT_456245.
L-Tyrosine <=> Tyramine. L-Tyrosine <=> Tyramine + CO2 (R00736, EC 4.1.1.28). Catalysed by aromatic-L-amino-acid/L-tryptophan decarboxylase: SERLADRAFT_463614.
Ammonia <=> L-Glutamine. ATP + L-Glutamate + Ammonia <=> ADP + Orthophosphate + L-Glutamine (R00253, EC 6.3.1.2). Catalysed by glutamine synthetase: SERLADRAFT_461064, SERLADRAFT_475647.
(2R)-3-Sulfolactate <=> 3-Sulfopyruvate. (2R)-3-Sulfolactate + NAD+ <=> 3-Sulfopyruvate + NADH + H+ (R07136, EC 1.1.1.37). Catalysed by malate dehydrogenase: SERLADRAFT_364386, SERLADRAFT_477934.
N-Acetylornithine <=> L-Ornithine. N-Acetylornithine + L-Glutamate <=> L-Ornithine + N-Acetyl-L-glutamate (R02282, EC 2.3.1.35). Catalysed by glutamate N-acetyltransferase / amino-acid N-acetyltransferase: SERLADRAFT_373530.
O-Phospho-L-homoserine <=> L-Threonine. O-Phospho-L-homoserine + H2O <=> L-Threonine + Orthophosphate (R01466, EC 4.2.3.1). Catalysed by threonine synthase: SERLADRAFT_414769.
L-Serine <=> Pyruvate. L-Serine <=> Pyruvate + Ammonia (R00220, EC 4.3.1.17, 4.3.1.19). Catalysed by threonine dehydratase: SERLADRAFT_448285; L-serine/L-threonine ammonia-lyase: SERLADRAFT_433748, SERLADRAFT_458063.
8-Amino-7-(carboxyamino)nonanoate <=> Dethiobiotin. 8-Amino-7-(carboxyamino)nonanoate + ATP <=> Dethiobiotin + ADP + Orthophosphate (R12934, EC 6.3.3.3). Catalysed by bifunctional dethiobiotin synthetase / spermidine---8-amino-7-oxononanoate transaminase: SERLADRAFT_438251.
N-Acetyl-alpha-D-galactosamine 1-phosphate <=> UDP-N-acetyl-D-galactosamine. UTP + N-Acetyl-alpha-D-galactosamine 1-phosphate <=> Diphosphate + UDP-N-acetyl-D-galactosamine (R10183, EC 2.7.7.83). Catalysed by UDP-N-acetylglucosamine/UDP-N-acetylgalactosamine diphosphorylase: SERLADRAFT_455460.
Testosterone <=> Dihydrotestosterone. Dihydrotestosterone + NADP+ <=> Testosterone + NADPH + H+ (R02497, EC 1.3.1.22). Catalysed by 3-oxo-5-alpha-steroid 4-dehydrogenase 1: SERLADRAFT_355191.
1D-myo-Inositol 3-phosphate <=> myo-Inositol. 1D-myo-Inositol 3-phosphate + H2O <=> myo-Inositol + Orthophosphate (R01187, EC 3.1.3.25). Catalysed by myo-inositol-1(or 4)-monophosphatase: SERLADRAFT_456008.
Glycerone <=> Glycerone phosphate. ATP + Glycerone <=> ADP + Glycerone phosphate (R01011, EC 2.7.1.29). Catalysed by triose/dihydroxyacetone kinase / FAD-AMP lyase (cyclizing): SERLADRAFT_357185.
N4-Acetylaminobutanal <=> 4-Acetamidobutanoate. N4-Acetylaminobutanal + NAD+ + H2O <=> 4-Acetamidobutanoate + NADH + H+ (R05050, EC 1.2.1.3). Catalysed by aldehyde dehydrogenase (NAD+): SERLADRAFT_362195, SERLADRAFT_411430, SERLADRAFT_458233, SERLADRAFT_471246, SERLADRAFT_471507, SERLADRAFT_478478; aldehyde dehydrogenase family 7 member A1: SERLADRAFT_464165.
5-Hydroxy-L-tryptophan <=> Serotonin. 5-Hydroxy-L-tryptophan <=> Serotonin + CO2 (R02701, EC 4.1.1.28). Catalysed by aromatic-L-amino-acid/L-tryptophan decarboxylase: SERLADRAFT_463614.
(S)-Malate <=> Pyruvate + CO2. (S)-Malate + NADP+ <=> Pyruvate + CO2 + NADPH + H+ (R00216, EC 1.1.1.40). Catalysed by malate dehydrogenase (oxaloacetate-decarboxylating)(NADP+): SERLADRAFT_359663, SERLADRAFT_450272.
D-erythro-3-Methylmalate <=> 2-Oxobutanoate. 2-Oxobutanoate + CO2 + NADH + H+ <=> D-erythro-3-Methylmalate + NAD+ (R00994, EC 1.1.1.85). Catalysed by 3-isopropylmalate dehydrogenase: SERLADRAFT_461536.
L-Glyceraldehyde <=> Glycerol. L-Glyceraldehyde + NADPH + H+ <=> Glycerol + NADP+ (R10563, EC 1.1.1.372). Catalysed by L-glyceraldehyde reductase: SERLADRAFT_462889.
D-Galactose <=> alpha-D-Galactose (R10619, EC 5.1.3.3). Catalysed by aldose 1-epimerase: SERLADRAFT_449005, SERLADRAFT_461988.
[Lipoyl-carrier protein E2]-N6-octanoyl-L-lysine <=> Enzyme N6-(dihydrolipoyl)lysine. [Lipoyl-carrier protein E2]-N6-octanoyl-L-lysine + [Fe-S] cluster scaffold protein carrying a [4Fe-4S]2+ cluster + 2 S-Adenosyl-L-methionine + 2 Reduced [2Fe-2S] ferredoxin + 8 H+ <=> Enzyme N6-(dihydrolipoyl)lysine + [Fe-S] cluster scaffold protein + 2 Hydrogen sulfide + 4 Fe2+ + 2 L-Methionine + 2 5'-Deoxyadenosine + 2 Oxidized [2Fe-2S] ferredoxin (R12423, EC 2.8.1.8). Catalysed by lipoyl synthase: SERLADRAFT_479714.
2,5-Dioxopentanoate <=> 2-Oxoglutarate. 2,5-Dioxopentanoate + NADP+ + H2O <=> 2-Oxoglutarate + NADPH + H+ (R00264, EC 1.2.1.3). Catalysed by aldehyde dehydrogenase (NAD+): SERLADRAFT_362195, SERLADRAFT_411430, SERLADRAFT_458233, SERLADRAFT_471246, SERLADRAFT_471507, SERLADRAFT_478478.
5-(2-Hydroxyethyl)-4-methylthiazole <=> 4-Methyl-5-(2-phosphooxyethyl)thiazole. ATP + 5-(2-Hydroxyethyl)-4-methylthiazole <=> ADP + 4-Methyl-5-(2-phosphooxyethyl)thiazole (R04448, EC 2.7.1.50). Catalysed by thiamine-phosphate diphosphorylase / hydroxyethylthiazole kinase: SERLADRAFT_348122.
4-Amino-5-hydroxymethyl-2-methylpyrimidine <=> 4-Amino-2-methyl-5-(phosphooxymethyl)pyrimidine. ATP + 4-Amino-5-hydroxymethyl-2-methylpyrimidine <=> ADP + 4-Amino-2-methyl-5-(phosphooxymethyl)pyrimidine (R03471, EC 2.7.1.49). Catalysed by hydroxymethylpyrimidine/phosphomethylpyrimidine kinase / thiaminase: SERLADRAFT_451941.
4-Amino-5-hydroxymethyl-2-methylpyrimidine diphosphate + 4-Methyl-5-(2-phosphooxyethyl)thiazole <=> Thiamin monophosphate. 4-Amino-5-hydroxymethyl-2-methylpyrimidine diphosphate + 4-Methyl-5-(2-phosphooxyethyl)thiazole <=> Diphosphate + Thiamin monophosphate (R03223, EC 2.5.1.3). Catalysed by thiamine-phosphate diphosphorylase / hydroxyethylthiazole kinase: SERLADRAFT_348122.
Torulene <=> 4'-Apo-beta,psi-caroten-4'-al. Torulene + Oxygen <=> 4'-Apo-beta,psi-caroten-4'-al + 3-Methyl-2-butenal (R09782, EC 1.13.11.59). Catalysed by torulene dioxygenase: SERLADRAFT_454411.
Phenylpyruvate <=> L-Phenylalanine. L-Phenylalanine + 2-Oxoglutarate <=> Phenylpyruvate + L-Glutamate (R00694, EC 2.6.1.1, 2.6.1.5, 2.6.1.57, 2.6.1.9). Catalysed by histidinol-phosphate aminotransferase: SERLADRAFT_456679; aromatic amino acid aminotransferase I / 2-aminoadipate transaminase: amt1, SERLADRAFT_414134, SERLADRAFT_475830; aspartate aminotransferase, cytoplasmic: SERLADRAFT_475342; aspartate aminotransferase, mitochondrial: SERLADRAFT_449644.
CDP-ethanolamine <=> Phosphatidylethanolamine. CDP-ethanolamine + 1,2-Diacyl-sn-glycerol <=> CMP + Phosphatidylethanolamine (R02057, EC 2.7.8.1). Catalysed by ethanolaminephosphotransferase: SERLADRAFT_480210.
